Others in Klebsiella pneumoniae 500 1420
Subsystem of AGORA2 Klebsiella pneumoniae 500 1420, a genome-scale metabolic model of Klebsiella pneumoniae 500 1420, version 2.01. It holds 5 reactions and 11 genes.
Reactions are grouped by the subsystem they have in other AGORA2 strains.

1. 2,3-dihydroxybenzoate adenylate synthase (DHBS), EC 2.7.7.58
   2,3-Dihydroxybenzoate + ATP + H+ -> (2,3-Dihydroxybenzoyl)adenylate + Diphosphate  (cytoplasm)
   Genes: J052_RS19045

2. Malonate decarboxylase (MALDC), EC 4.1.1.89
   Malonate + H+ -> Acetate + CO2  (cytoplasm)
   Genes: J052_RS13670 and unknown gene and J052_RS13680 and (WP_004152239.1 or WP_002888347.1) and J052_RS13685 and unknown gene and J052_RS13690

3. NADPH protein-disulfide oxidoreductase (PRODTHLOX)
   NADP+ + Protein dithiol <-> H+ + NADPH + Protein disulfide  (cytoplasm)
   Genes: J052_RS24540

4. triphosphoribosyl-dephospho-CoA synthase (TPRDPCOAS)
   ATP + Dephospho-CoA + H+ <-> Adenine + 2-(5-triphosphoribosyl)-3-dephospho-CoA  (cytoplasm)
   Genes: WP_002913827.1 or J052_RS06815

5. Peptide-methionine thioredoxin-disulfide S-oxidoreductase (TRDOXOX)
   H2O + Peptide-L-methionine + Oxidized thioredoxin <-> Peptide-L-methionine (R)-S-oxide + Reduced thioredoxin  (cytoplasm)
   Genes: J052_RS15595